-alaninebiosynthesisII in an organism or community that the file does not name
Subsystem of PlantCoreMetabolism v2.0.0 (cropsinsilico/tissue-specific-FBA-models), a genome-scale metabolic model of an organism or community that the file does not name. It holds 4 reactions.

reaction | equation | compartment | EC | gene rule | PMID
PROPCOASYN-RXN:NIL | PROPIONYL-COA + NAD → ACRYLYL-COA + NADH + H+ | peroxisome | 1.3.99.3 | - | -
RXN-6383:NIL | 3-HYDROXY-PROPIONYL-COA ⇌ H2O + ACRYLYL-COA + 4 H+ | peroxisome | 4.2.1.17 | - | -
RXN-6384:NIL | H2O + 3-HYDROXY-PROPIONYL-COA → 5 H+ + CO-A + 3-HYDROXY-PROPIONATE | peroxisome | 3.1.2.4 | - | -
3-HYDROXYPROPIONATE-DEHYDROGENASE-RXN:NIL | NAD + 3-HYDROXY-PROPIONATE → H+ + NADH + MALONATE-S-ALD | mitochondrion | 1.1.1.59 | - | -